Cardiolipin Biosynthesis CL(11:0/i-15:0/18:0/18:2(9Z,11Z)) (SMP0262329)

Organism: Mus musculus
Category: Metabolite Pathway / Metabolic

Description:
Cardiolipin (CL) is an important component of the inner mitochondrial membrane where it constitutes about 20% of the total lipid composition. It is essential for the optimal function of numerous enzymes that are involved in mitochondrial energy metabolism (Wikipedia). Cardiolipin biosynthesis occurs mainly in the mitochondria, but there also exists an alternative synthesis route for CDP-diacylglycerol that takes place in the endoplasmic reticulum. This second route may supplement this pathway. All membrane-localized enzymes are coloured dark green in the image. First, dihydroxyacetone phosphate (or glycerone phosphate) from glycolysis is used by the cytosolic enzyme glycerol-3-phosphate dehydrogenase [NAD(+)] to synthesize sn-glycerol 3-phosphate. Second, the mitochondrial outer membrane enzyme glycerol-3-phosphate acyltransferase esterifies an acyl-group to the sn-1 position of sn-glycerol 3-phosphate to form 1-acyl-sn-glycerol 3-phosphate (lysophosphatidic acid or LPA). Third, the enzyme 1-acyl-sn-glycerol-3-phosphate acyltransferase converts LPA into phosphatidic acid (PA or 1,2-diacyl-sn-glycerol 3-phosphate) by esterifying an acyl-group to the sn-2 position of the glycerol backbone. PA is then transferred to the inner mitochondrial membrane to continue cardiolipin synthesis. Fourth, magnesium-dependent phosphatidate cytidylyltransferase catalyzes the conversion of PA into CDP-diacylglycerol. Fifth, CDP-diacylglycerol--glycerol-3-phosphate 3-phosphatidyltransferase synthesizes phosphatidylglycerophosphate (PGP). Sixth, phosphatidylglycerophosphatase and protein-tyrosine phosphatase dephosphorylates PGP to form phosphatidylglycerol (PG). Last, cardiolipin synthase catalyzes the synthesis of cardiolipin by transferring a phosphatidyl group from a second CDP-diacylglycerol to PG. It requires a divalent metal cation cofactor.

References:
PMID 3027100, PMID 3755721, PMID 3015943, PMID 1721057, PMID 16682971, PMID 16141072